Cardiolipin Biosynthesis CL(22:5(4Z,7Z,10Z,13Z,16Z)/16:0/22:6(4Z,7Z,10Z,13Z,16Z,19Z)/18:4(6Z,9Z,12Z,15Z)) (SMP0683372)

Organism: Rattus norvegicus
Category: Metabolite Pathway / Metabolic

Summary:
Cardiolipin (CL) is an important component of the inner mitochondrial membrane where it constitutes about 20% of the total lipid composition. It is essential for the optimal function of numerous enzymes that are involved in mitochondrial energy metabolism (Wikipedia). Cardiolipin biosynthesis occurs mainly in the mitochondria, but there also exists an alternative synthesis route for CDP-diacylglycerol that takes place in the endoplasmic reticulum. This second route may supplement this pathway. All membrane-localized enzymes are coloured dark green in the image. First, dihydroxyacetone phosphate (or glycerone phosphate) from glycolysis is used by the cytosolic enzyme glycerol-3-phosphate dehydrogenase [NAD(+)] to synthesize sn-glycerol 3-phosphate. Second, the mitochondrial outer membrane enzyme glycerol-3-phosphate acyltransferase esterifies an acyl-group to the sn-1 position of sn-glycerol 3-phosphate to form 1-acyl-sn-glycerol 3-phosphate (lysophosphatidic acid or LPA). Third, the enzyme 1-acyl-sn-glycerol-3-phosphate acyltransferase converts LPA into phosphatidic acid (PA or 1,2-diacyl-sn-glycerol 3-phosphate) by esterifying an acyl-group to the sn-2 position of the glycerol backbone. PA is then transferred to the inner mitochondrial membrane to continue cardiolipin synthesis. Fourth, magnesium-dependent phosphatidate cytidylyltransferase catalyzes the conversion of PA into CDP-diacylglycerol. Fifth, CDP-diacylglycerol--glycerol-3-phosphate 3-phosphatidyltransferase synthesizes phosphatidylglycerophosphate (PGP). Sixth, phosphatidylglycerophosphatase and protein-tyrosine phosphatase dephosphorylates PGP to form phosphatidylglycerol (PG). Last, cardiolipin synthase catalyzes the synthesis of cardiolipin by transferring a phosphatidyl group from a second CDP-diacylglycerol to PG. It requires a divalent metal cation cofactor.

References:
PMID 15057822, PMID 22673903, PMID 15489334, PMID 15632090